# Sulfur cycle - Pantoea jilinensis
KEGG pathway pji01320
Organism: Pantoea jilinensis (Prokaryotes > Bacteria > Enterobacteria > Pantoea)
Genes are placed on KEGG's reference pathway by orthology. The organism may not use every step.
Only part of this genome's gene assignments is listed here.
Class: Pathway map

Sulfur is one of the six most common chemical elements CHNOPS that constitute living organisms. This map shows a biogeochemical cycle of sulfur compounds and how different microorganisms are responsible for chemical transformations under different environments including atmospheric, hydrospheric and lithospheric environments. Details of chemical reactions and responsible enzymes are shown in map00920 for Sulfur metabolism. Here chemical transformations are represented by KEGG modules, including sulfur reduction from elemental sulfur to hydrogen sulfide by sulfur-reducing bacteria and archaea, sulfide oxidation from hydrogen sulfide to elemental sulfur by sulfur-oxidizing phototrophs, sulfur oxidataion from thiosulfate to sulfate by sulfur-oxidizing chemotrophs, dissimilatory sulfate reduction by sulfate-reducing bacteria and archaea, and assimilatory sulfate reduction by both prokaryotes and eukaryotes excluding animals.

## Assimilatory sulfate reduction, sulfate => H2S (module M00176, complete in this genome)
(1) Sulfate => Adenylyl sulfate. ATP + Sulfate <=> Diphosphate + Adenylyl sulfate (R00529, EC 2.7.7.4). Catalysed by sulfate adenylyltransferase subunit 1: cysN (KTJ90_04160); sulfate adenylyltransferase subunit 2: cysD (KTJ90_04155).
(2) Adenylyl sulfate => 3'-Phosphoadenylyl sulfate. ATP + Adenylyl sulfate <=> ADP + 3'-Phosphoadenylyl sulfate (R00509, EC 2.7.1.25). Catalysed by adenylylsulfate kinase: cysC (KTJ90_04165).
(3) 3'-Phosphoadenylyl sulfate => Sulfite. Reaction R02021.
(4) Sulfite => Hydrogen sulfide. Hydrogen sulfide + 3 NADP+ + 3 H2O <=> Sulfite + 3 NADPH + 3 H+ (R00858, EC 1.8.1.2). Catalysed by sulfite reductase (NADPH) hemoprotein beta-component: cysI (KTJ90_04130).

## Further reactions
  Hydrogen sulfide => L-Cysteine. O-Acetyl-L-serine + Hydrogen sulfide <=> L-Cysteine + Acetate (R00897, EC 2.5.1.47). Catalysed by cysteine synthase: cysK (KTJ90_05420).

## Modules complete in this genome
  Cysteine biosynthesis, serine => cysteine (M00021)
  Assimilatory sulfate reduction, sulfate => H2S (M00176)
